One subsystem of Lactobacillus salivarius strain CICC 23174 (Tjmoutinho/Lactobacillus), a genome-scale metabolic model of Ligilactobacillus salivarius: 8 reactions and 7 genes.
The model file names no subsystems; reactions are grouped by the subsystem or pathway that their identifiers have in BiGG, VMH, KEGG or MetaCyc, so a group may be only a fragment of its pathway.

1. Nicotinamide amidohydrolase, EC 3.5.1.19, 3.5.1.4
   H2O + Nicotinamide → NH3 + Niacin  (cytosol)
   Genes: 1624__SBML_DOT'SBML_DOT__peg_._655

2. Nicotinate D-ribonucleotide:diphosphate phosphoribosyltransferase, EC 2.4.2.11
   PPi + Nicotinate ribonucleotide ⇌ PRPP + Niacin  (cytosol)
   Genes: 1624__SBML_DOT'SBML_DOT__peg_._889

3. Nicotinate-nucleotide:pyrophosphate phosphoribosyltransferase (carboxylating), EC 2.4.2.19
   H+ + PRPP + Quinolinate → CO2 + PPi + Nicotinate ribonucleotide  (cytosol)
   Genes: 1624__SBML_DOT'SBML_DOT__peg_._841

4. ATP:nicotinamide-nucleotide adenylyltransferase, EC 2.7.7.1, 2.7.7.18
   ATP + Nicotinate ribonucleotide ⇌ PPi + Deamido-NAD  (cytosol)
   Genes: 1624__SBML_DOT'SBML_DOT__peg_._1608 or 1624__SBML_DOT'SBML_DOT__peg_._1608

5. deamido-NAD+:ammonia ligase (AMP-forming), EC 6.3.1.5, 6.3.5.1
   ATP + NH3 + Deamido-NAD → NAD + PPi + AMP + 2 H+  (cytosol)
   Genes: 1624__SBML_DOT'SBML_DOT__peg_._890

6. ATP:N-ribosylnicotinamide 5'-phosphotransferase, EC 2.7.1.22
   ATP + N-Ribosylnicotinamide ⇌ ADP + H+ + Nicotinamide ribonucleotide  (cytosol)
   Genes: 1624__SBML_DOT'SBML_DOT__peg_._1537

7. ATP:nicotinamide-nucleotide adenylyltransferase, EC 2.7.7.1, 2.7.7.18
   ATP + Nicotinamide ribonucleotide ⇌ NAD + PPi  (cytosol)
   Genes: 1624__SBML_DOT'SBML_DOT__peg_._1608

8. ATP:NAD+ 2'-phosphotransferase, EC 2.7.1.23
   ATP + NAD ⇌ NADP + ADP + H+  (cytosol)
   Genes: 1624__SBML_DOT'SBML_DOT__peg_._846

Subsystem: Nicotinate and nicotinamide metabolism